A KEGG organism pathway
Organism: Clostridium sp. MD294 (Prokaryotes > Bacteria > Clostridia > Clostridium)
Genes are placed on KEGG's reference pathway by orthology. The organism may not use every step.
Only part of this genome's gene assignments is listed here.

Reactions:
  Digalactosylceramide => Galactosylceramide. Digalactosylceramide + H2O <=> Galactosylceramide + D-Galactose (R04019, EC 3.2.1.22). Catalysed by alpha-galactosidase: agaSK_1 (C820_000078), agaSK_2 (C820_002156), agaSK_3 (C820_002793).
  alpha-D-Galactosyl-(1->4)-beta-D-galactosyl-(1->4)-beta-D-glucosyl-(1<->1)-ceramide => Lactosylceramide. alpha-D-Galactosyl-(1->4)-beta-D-galactosyl-(1->4)-beta-D-glucosyl-(1<->1)-ceramide + H2O <=> D-Galactose + Lactosylceramide (R03618, EC 3.2.1.22). Catalysed by alpha-galactosidase: agaSK_1, agaSK_2, agaSK_3.

This pathway is Sphingolipid metabolism - Clostridium sp. MD294.
KEGG pathway clod00600
Class: Metabolism > Lipid metabolism
